Streptomycin biosynthesis in Ruminococcus sp. CAG:330
Subsystem of 1262954.0 (lanl/friendlyNets), a genome-scale metabolic model of Ruminococcus sp. CAG:330. It holds 4 reactions and 4 genes.
The model file names no subsystems; reactions are grouped by the subsystem or pathway that their identifiers have in BiGG, VMH, KEGG or MetaCyc, so a group may be only a fragment of its pathway.

- Glucose-1-phosphate + TTP -> PPi + dTDPglucose in the cytosol. dTTP:alpha-D-glucose-1-phosphate thymidylyltransferase (EC 2.7.7.24), encoded by CDE11683.1.
- dTDPglucose -> H2O + dTDP-4-oxo-6-deoxy-D-glucose in the cytosol. dTDPglucose 4,6-hydro-lyase (EC 4.2.1.46), encoded by CDE11682.1.
- dTDP-4-oxo-6-deoxy-D-glucose <-> dTDP-4-oxo-L-rhamnose in the cytosol. dTDP-4-dehydro-6-deoxy-D-glucose 3,5-epimerase (EC 5.1.3.13), encoded by CDE11680.1.
- dTDP-rhamnose + NADP <-> NADPH + H+ + dTDP-4-oxo-L-rhamnose in the cytosol. dTDP-6-deoxy-L-mannose:NADP+ 4-oxidoreductase (EC 1.1.1.133), encoded by CDE11681.1.

Genes: CDE11680.1, CDE11682.1, CDE11683.1, CDE11681.1